modelSCE_galactosidase (edkerk/pcSecYeastSpecies): Reactions with no subsystem (part 6 of 120)
Organism: Saccharomyces cerevisiae S288C
21264 reactions and 874 genes.

reaction | equation | compartment | EC | gene rule | PMID
Biding of YBR093C-SRPC-SRC to the translocator SEC61C SRCPC and SRC dissociation | 2 H2O + 2 GTP + YBR093C_translocate_2 → H+ + 2 phosphate + 2 GDP + YBR093C_translocate_3 | cytoplasm | - | - | -
Biding of YBR093C-SRPC-SRC to the translocator SEC61C alternative SRCPC and SRC dissociation | 2 H2O + 2 GTP + YBR093C_translocate_2 → H+ + 2 phosphate + 2 GDP + YBR093C_translocate_3 | cytoplasm | - | - | -
r_YBR097W_peptide_translation | 5822 H2O + 2911 ATP + 2911 GTP + 49 Ala-tRNA(Ala) + 62 Arg-tRNA(Arg) + 106 Asn-tRNA(Asn) + 77 Asp-tRNA(Asp) + 29 Cys-tRNA(Cys) + 51 Gln-tRNA(Gln) + 85 Glu-tRNA(Glu) + 49 Gly-tRNA(Gly) + 26 His-tRNA(His) + 137 Ile-tRNA(Ile) + 157 Leu-tRNA(Leu) + 91 Lys-tRNA(Lys) + 25 Met-tRNA(Met) + 80 Phe-tRNA(Phe) + 53 Pro-tRNA(Pro) + 140 Ser-tRNA(Ser) + 84 Thr-tRNA(Thr) + 11 Trp-tRNA(Trp) + 54 Tyr-tRNA(Tyr) + 89 Val-tRNA(Val) → 5822 H+ + 5822 phosphate + 2911 ADP + 2911 GDP + 49 tRNA(Ala) + 62 tRNA(Arg) + 106 tRNA(Asn) + 77 tRNA(Asp) + 29 tRNA(Cys) + 51 tRNA(Gln) + 85 tRNA(Glu) + 49 tRNA(Gly) + 26 tRNA(His) + 137 tRNA(Ile) + 157 tRNA(Leu) + 91 tRNA(Lys) + 25 tRNA(Met) + 80 tRNA(Phe) + 53 tRNA(Pro) + 140 tRNA(Ser) + 84 tRNA(Thr) + 11 tRNA(Trp) + 54 tRNA(Tyr) + 89 tRNA(Val) + YBR097W_peptide | cytoplasm | - | - | -
YBR097W_Post_translation_PSTA_sec_RAC_complex | YBR097W_peptide → YBR097W_translocate_1 | cytoplasm | - | - | -
YBR097W_Post_translation_PSTA_sec_Ssa1_Ydj1_Snl1_complex | H2O + ATP + YBR097W_translocate_1 → H+ + phosphate + ADP + YBR097W_translocate_2 | cytoplasm | - | - | -
YBR097W_Post_translation_PSTA_sec_SEC61SEC63C_complex | YBR097W_translocate_2 → YBR097W_translocate_3 | cytoplasm | - | - | -
homoserine dehydrogenase (NADP) | H+ + NADPH + L-aspartate 4-semialdehyde → NADP(+) + L-homoserine | cytoplasm | - | HOM6 | -
ornithine decarboxylase | H+ + ornithine → carbon dioxide + putrescine | cytoplasm | - | SPE1 | -
allantoate amidinohydrolase | urea + ureidoglycolic acid → H2O + allantoate | cytoplasm | - | DAL2 | -
allantoate amidinohydrolase | H2O + allantoate → urea + ureidoglycolic acid | cytoplasm | - | DAL2 | -
urea carboxylase | ATP + bicarbonate + urea → H+ + phosphate + ADP + urea-1-carboxylic acid | cytoplasm | - | DUR12 | -
allophanate hydrolase | 3 H+ + H2O + urea-1-carboxylic acid → 2 ammonium + 2 carbon dioxide | cytoplasm | - | DUR12 | -
urea hydro-lyase (cyanamide-forming) | urea → H2O + Cyanamide | cytoplasm | - | DDI3 | -
urea hydro-lyase (cyanamide-forming) | H2O + Cyanamide → urea | cytoplasm | - | DDI3 | -
urea hydro-lyase (cyanamide-forming) | urea → H2O + Cyanamide | cytoplasm | - | DDI2 | -
urea hydro-lyase (cyanamide-forming) | H2O + Cyanamide → urea | cytoplasm | - | DDI2 | -
ureidoglycolate hydrolase | 2 H+ + H2O + ureidoglycolic acid → 2 ammonium + carbon dioxide + glyoxylate | cytoplasm | - | DAL3 | -
Glycolate:NAD+ oxidoreductase | H+ + NADH + glyoxylate → NAD + glycolate | cytoplasm | - | GOR1 | -
Glycolate:NAD+ oxidoreductase | NAD + glycolate → H+ + NADH + glyoxylate | cytoplasm | - | GOR1 | -
3-oxalomalate glyoxylate-lyase (oxaloacetate-forming) | 3-oxalomalate(3-) ⇌ glyoxylate + oxaloacetate | cytoplasm | - | - | -
seed:rxn00681 | 2-hydroxyglutarate ⇌ 3 H+ + glyoxylate + propionyl-CoA | cytoplasm | - | - | -
malate/beta-methylmalate synthase | H2O + glyoxylate + propionyl-CoA → H+ + coenzyme A + (2R,3S)-3-methylmalate | cytoplasm | - | - | -
(2R,3S)-3-methylmalate:NAD+ oxidoreductase | NAD + (2R,3S)-3-methylmalate → NADH + carbon dioxide + 2-oxobutanoate | cytoplasm | - | - | -
threo-3-hydroxy-L-aspartate ammonia-lyase | ammonium + oxaloacetate → Threo-3-hydroxy-L-aspartate | cytoplasm | - | SRY1 | -
threo-3-hydroxy-L-aspartate ammonia-lyase | Threo-3-hydroxy-L-aspartate → ammonium + oxaloacetate | cytoplasm | - | SRY1 | -
allantoinase, reaction | H+ + allantoate → H2O + allantoin | cytoplasm | - | DAL1 | -
allantoinase, reaction | H2O + allantoin → H+ + allantoate | cytoplasm | - | DAL1 | -
3-Oxopropanoate:NAD+ oxidoreductase (decarboxylating, CoA-acetylating) | NAD + coenzyme A + 3-oxopropanoate → NADH + acetyl-CoA + carbon dioxide | cytoplasm | - | - | -
3-oxopropanoate carboxy-lyase | H+ + 3-oxopropanoate → carbon dioxide + acetaldehyde | cytoplasm | - | - | -
Dihydroxy-acid dehydratase, mitochondrial | 3-methyl-2-oxobutanoate → 3-hydroxy-3-methyl-2-oxobutanoate | cytoplasm | - | - | -
histidinol-phosphatase | H2O + L-histidinol phosphate → phosphate + L-histidinol | cytoplasm | - | HIS2 | -
histidinol dehydrogenase | 2 NAD + H2O + L-histidinol → 3 H+ + 2 NADH + L-histidine | cytoplasm | - | HIS4 | -
O-Succinyl-L-homoserine succinate-lyase (deaminating; 2-oxobutanoate-forming) | H2O + O-succinyl-L-homoserine → H+ + ammonium + 2-oxobutanoate + succinate | cytoplasm | - | YML082W | -
chorismate mutase | chorismate → prephenate | cytoplasm | - | ARO7 | -
prephenate dehydratase | H+ + prephenate → H2O + carbon dioxide + keto-phenylpyruvate | cytoplasm | - | PHA2 | -
chorismate pyruvate lyase | chorismate → pyruvate + 4-hydroxybenzoate | cytoplasm | - | - | -
CAAX farnesyltransferase | 4-hydroxybenzoate + nonaprenyl diphosphate → 2 H+ + diphosphate + nonaprenyl 4-hydroxybenzoate | cytoplasm | - | RAM1 and RAM2 | -
CAAX farnesyltransferase | 2 H+ + diphosphate + nonaprenyl 4-hydroxybenzoate → 4-hydroxybenzoate + nonaprenyl diphosphate | cytoplasm | - | RAM1 and RAM2 | -
enolase | H2O + phosphoenolpyruvate → 2-phospho-D-glyceric acid | cytoplasm | - | ERR2 | - Closed in the default model.
enolase | 2-phospho-D-glyceric acid → H2O + phosphoenolpyruvate | cytoplasm | - | ERR2 | - Closed in the default model.
enolase | H2O + phosphoenolpyruvate → 2-phospho-D-glyceric acid | cytoplasm | - | ENO1 | -
enolase | 2-phospho-D-glyceric acid → H2O + phosphoenolpyruvate | cytoplasm | - | ENO1 | -
enolase | H2O + phosphoenolpyruvate → 2-phospho-D-glyceric acid | cytoplasm | - | ENO2 | -
enolase | 2-phospho-D-glyceric acid → H2O + phosphoenolpyruvate | cytoplasm | - | ENO2 | -
enolase | H2O + phosphoenolpyruvate → 2-phospho-D-glyceric acid | cytoplasm | - | ERR3 | -
enolase | 2-phospho-D-glyceric acid → H2O + phosphoenolpyruvate | cytoplasm | - | ERR3 | -
enolase | H2O + phosphoenolpyruvate → 2-phospho-D-glyceric acid | cytoplasm | - | ERR1 | - Closed in the default model.
enolase | 2-phospho-D-glyceric acid → H2O + phosphoenolpyruvate | cytoplasm | - | ERR1 | - Closed in the default model.
pyruvate kinase | H+ + phosphoenolpyruvate + ADP → pyruvate + ATP | cytoplasm | - | CDC19 | -
pyruvate kinase | H+ + phosphoenolpyruvate + ADP → pyruvate + ATP | cytoplasm | - | PYK2 | -
phosphoglycerate mutase | 2-phospho-D-glyceric acid → 3-phosphonato-D-glycerate(3-) | cytoplasm | - | YOR283W | -
phosphoglycerate dehydrogenase | NAD + 3-phosphonato-D-glycerate(3-) → H+ + NADH + 3-phospho-hydroxypyruvate | cytoplasm | - | SER3 | -
phosphoglycerate dehydrogenase | NAD + 3-phosphonato-D-glycerate(3-) → H+ + NADH + 3-phospho-hydroxypyruvate | cytoplasm | - | SER33 | -
phosphoglycerate kinase | ATP + 3-phosphonato-D-glycerate(3-) → ADP + 1,3-bisphospho-D-glycerate | cytoplasm | - | PGK1 | -
phosphoglycerate kinase | ADP + 1,3-bisphospho-D-glycerate → ATP + 3-phosphonato-D-glycerate(3-) | cytoplasm | - | PGK1 | -
phosphoglycerate mutase | 3-phosphonato-D-glycerate(3-) → 2-phospho-D-glyceric acid | cytoplasm | - | YOR283W | -
phosphoglycerate mutase | 2-phospho-D-glyceric acid → 3-phosphonato-D-glycerate(3-) | cytoplasm | - | GPM1 | -
phosphoglycerate mutase | 3-phosphonato-D-glycerate(3-) → 2-phospho-D-glyceric acid | cytoplasm | - | GPM1 | -
xylitol dehydrogenase (D-xyulose-forming) | NAD + xylitol → H+ + NADH + D-xylulose | cytoplasm | - | XYL2 | -
xylulokinase | ATP + D-xylulose → H+ + ADP + D-xylulose 5-phosphate | cytoplasm | - | XKS1 | -
shikimate kinase | ATP + shikimate → H+ + 3-phosphoshikimic acid + ADP | cytoplasm | - | ARO1 | -
pyridoxamine phosphatase | H2O + pyridoxamine 5'-phosphate → phosphate + pyridoxamine | cytoplasm | - | - | -
pyridoxal kinase | ATP + pyridoxal → H+ + ADP + pyridoxal 5'-phosphate | cytoplasm | - | BUD17 | -
Pyridoxine:NADP+ 4-oxidoreductase | H+ + NADPH + pyridoxal → NADP(+) + pyridoxine | cytoplasm | - | YPR127W | -
pyridoxine oxidase | oxygen + pyridoxine → hydrogen peroxide + pyridoxal | cytoplasm | - | PDX3 | -
pyridoxine kinase | ATP + pyridoxine → H+ + ADP + pyridoxine 5'-phosphate | cytoplasm | - | BUD16 | -
aldehyde dehydrogenase (2-methylbutanol, NADP) | H+ + NADPH + 2-methylbutanal → NADP(+) + 2-methylbutanol | cytoplasm | - | YPR1 | -
aldehyde dehydrogenase (2-methylbutanol, NADP) | H+ + NADPH + 2-methylbutanal → NADP(+) + 2-methylbutanol | cytoplasm | - | ADH6 | -
3-methyl-2-oxopentanoate decarboxylase | H+ + (S)-3-methyl-2-oxopentanoate → carbon dioxide + 2-methylbutanal | cytoplasm | - | PDC6 | -
3-methyl-2-oxopentanoate decarboxylase | H+ + (S)-3-methyl-2-oxopentanoate → carbon dioxide + 2-methylbutanal | cytoplasm | - | PDC1 | -
3-methyl-2-oxopentanoate decarboxylase | H+ + (S)-3-methyl-2-oxopentanoate → carbon dioxide + 2-methylbutanal | cytoplasm | - | PDC5 | -
methylenetetrahydrofolate dehydrogenase (NAD) | NAD + 5,10-methylenetetrahydrofolate → NADH + 5,10-methenyl-THF | cytoplasm | - | MTD1 | -
imidazoleglycerol-phosphate dehydratase | D-erythro-1-(imidazol-4-yl)glycerol 3-phosphate → H2O + 3-(imidazol-4-yl)-2-oxopropyl dihydrogen phosphate | cytoplasm | - | HIS3 | -
4-amino-5-hydroxymethyl-2-methylpyrimidine synthetase | 2 H+ + 5'-phosphoribosyl-5-aminoimidazole → phosphate + 4-amino-5-hydroxymethyl-2-methylpyrimidine + glycolaldehyde | cytoplasm | - | THI5 | -
dethiobiotin synthase | carbon dioxide + ATP + 7,8-diaminononanoate → 3 H+ + phosphate + ADP + dethiobiotin | cytoplasm | - | BIO4 | -
biotin synthase | dethiobiotin + polysulphur → 2 H+ + biotin | cytoplasm | - | BIO2 | -
biotin synthase | 2 H+ + biotin → dethiobiotin + polysulphur | cytoplasm | - | BIO2 | -
dethiobiotin synthase | 3 H+ + phosphate + ADP + dethiobiotin → carbon dioxide + ATP + 7,8-diaminononanoate | cytoplasm | - | BIO4 | -
biotin-[acetyl-CoA-carboxylase] ligase | H+ + ATP + biotin → diphosphate + biotinyl-5'-AMP | cytoplasm | - | BPL1 | -
L-allo-threonine dehydrogenase | H+ + NADPH + L-2-amino-3-oxobutanoate → NADP(+) + L-allothreonine | cytoplasm | - | ORA1 | -
L-allo-threonine aldolase | L-allothreonine → acetaldehyde + L-glycine | cytoplasm | - | GLY1 | -
L-2-amino-3-oxobutanoate decarboxylation (spontaneous) | H+ + L-2-amino-3-oxobutanoate → carbon dioxide + aminoacetone | cytoplasm | - | - | -
Aminoacetone:oxygen oxidoreductase(deaminating)(flavin-containing) | H2O + oxygen + aminoacetone → ammonium + hydrogen peroxide + methylglyoxal | cytoplasm | - | - | -
5-methylthioribose-1-phosphate isomerase | S-methyl-5-thio-alpha-D-ribose 1-phosphate → S-methyl-5-thio-D-ribulose 1-phosphate | cytoplasm | - | MRI1 | -
5-methylthio-5-deoxy-D-ribulose 1-phosphate dehydratase | S-methyl-5-thio-D-ribulose 1-phosphate → 5-(methylsulfanyl)-2,3-dioxopentyl phosphate + H2O | cytoplasm | - | MDE1 | -
2,3-diketo-5-methylthio-1-phosphopentane degradation reaction | 5-(methylsulfanyl)-2,3-dioxopentyl phosphate + 3 H2O → 6 H+ + 4-methylthio-2-oxobutanoate + formate + phosphate | cytoplasm | - | UTR4 and ADI1 | -
5-methylthioribose-1-phosphate isomerase | S-methyl-5-thio-D-ribulose 1-phosphate → S-methyl-5-thio-alpha-D-ribose 1-phosphate | cytoplasm | - | MRI1 | -
spermine synthase | S-adenosylmethioninamine + spermidine → H+ + 5'-S-methyl-5'-thioadenosine + spermine | cytoplasm | - | SPE4 | -
poylamine oxidase | H2O + oxygen + spermine → 3-aminopropanal + hydrogen peroxide + spermidine | cytoplasm | - | FMS1 | -
cis-aconitate(3-) to isocitrate | isocitrate → H2O + cis-aconitate | cytoplasm | - | ACO1 | -
citrate to cis-aconitate(3-), cytoplasmic | H2O + cis-aconitate → citrate | cytoplasm | - | ACO1 | -
citrate to cis-aconitate(3-), cytoplasmic | citrate → H2O + cis-aconitate | cytoplasm | - | ACO1 | -
spontaneous cis-aconitate(3-) to trans-aconitate | cis-aconitate ⇌ trans-aconitate | cytoplasm | - | - | -
cis-aconitate(3-) to isocitrate | H2O + cis-aconitate → isocitrate | cytoplasm | - | ACO1 | -
L-aminoadipate-semialdehyde dehydrogenase (NADPH) | H+ + NADPH + L-2-aminoadipate + ATP → NADP(+) + AMP + diphosphate + L-allysine | cytoplasm | - | LYS2 and LYS5 | -
alcohol dehydrogenase (glycerol, NADP) | H+ + NADPH + D-glyceraldehyde → NADP(+) + glycerol | cytoplasm | - | GRE3 | -
D-Glyceraldehyde:NAD+ oxidoreductase | NAD + H2O + D-glyceraldehyde → 2 H+ + NADH + D-Glycerate | cytoplasm | - | HFD1 | -
D-Glyceraldehyde:NAD+ oxidoreductase | 2 H+ + NADH + D-Glycerate → NAD + H2O + D-glyceraldehyde | cytoplasm | - | HFD1 | -
fructose-1-phosphate kinase | ATP + D-fructose 1-phosphate → H+ + ADP + D-fructose 1,6-bisphosphate | cytoplasm | - | - | -
dihydroxyacetone kinase | ATP + glycerone → H+ + ADP + dihydroxyacetone phosphate | cytoplasm | - | DAK1 | -
ATP:D-Gluconate 6-phosphotransferase | H+ + ADP + 6-phospho-D-gluconate → ATP + D-gluconate | cytoplasm | - | - | -
ATP:D-Gluconate 6-phosphotransferase | ATP + D-gluconate → H+ + ADP + 6-phospho-D-gluconate | cytoplasm | - | YDR248C | -
6-phosphogluconate phosphatase | 6-phospho-D-gluconate → phosphate + D-gluconate | cytoplasm | - | - | -
6-phosphogluconolactonase | H2O + 6-O-phosphono-D-glucono-1,5-lactone → H+ + 6-phospho-D-gluconate | cytoplasm | - | SOL3 | -
orotidine-5'-phosphate decarboxylase | H+ + orotidine 5'-(dihydrogen phosphate) → carbon dioxide + UMP | cytoplasm | - | URA3 | -
guanine deaminase | H+ + H2O + guanine → ammonium + 9H-xanthine | cytoplasm | - | GUD1 | -
adenosine kinase | ATP + adenosine → H+ + AMP + ADP | cytoplasm | - | ADO1 | -
3-isopropylmalate dehydratase | (2R,3S)-3-isopropylmalate → H2O + 2-isopropylmaleic acid | cytoplasm | - | LEU1 | -
3-isopropylmalate dehydrogenase | NAD + (2R,3S)-3-isopropylmalate → H+ + NADH + (2S)-2-isopropyl-3-oxosuccinate | cytoplasm | - | LEU2 | -
2-oxo-4-methyl-3-carboxypentanoate decarboxylation | H+ + (2S)-2-isopropyl-3-oxosuccinate → 4-methyl-2-oxopentanoate + carbon dioxide | cytoplasm | - | BAT2 | -
2-deoxy-D-arabino-heptulosonate 7-phosphate synthetase | H2O + D-erythrose 4-phosphate + phosphoenolpyruvate → 7-phospho-2-dehydro-3-deoxy-D-arabino-heptonic acid + phosphate | mitochondrion | - | ARO3 | -
2-deoxy-D-arabino-heptulosonate 7-phosphate synthetase | H2O + D-erythrose 4-phosphate + phosphoenolpyruvate → 7-phospho-2-dehydro-3-deoxy-D-arabino-heptonic acid + phosphate | mitochondrion | - | ARO4 | -
2-oxo-4-methyl-3-carboxypentanoate decarboxylation | H+ + (2S)-2-isopropyl-3-oxosuccinate → carbon dioxide + 4-methyl-2-oxopentanoate | mitochondrion | - | BAT1 | -
leucine transaminase | L-glutamate + 4-methyl-2-oxopentanoate → 2-oxoglutarate + L-leucine | mitochondrion | - | BAT1 | -
isoleucine transaminase | 2-oxoglutarate + L-isoleucine → L-glutamate + (S)-3-methyl-2-oxopentanoate | mitochondrion | - | BAT1 | -
isoleucine transaminase | L-glutamate + (S)-3-methyl-2-oxopentanoate → 2-oxoglutarate + L-isoleucine | mitochondrion | - | BAT1 | -
L-alanine transaminase | 2-oxoglutarate + L-alanine → pyruvate + L-glutamate | mitochondrion | - | ALT1 | -
1-pyrroline-5-carboxylate dehydrogenase | H+ + L-glutamate + NADH → 1-pyrroline-5-carboxylate + 2 H2O + NAD | mitochondrion | - | PUT2 | -
1-pyrroline-5-carboxylate dehydrogenase | 1-pyrroline-5-carboxylate + 2 H2O + NAD → H+ + L-glutamate + NADH | mitochondrion | - | PUT2 | -
acteylornithine transaminase | L-glutamate + 2-acetamido-5-oxopentanoate → 2-oxoglutarate + N(2)-acetyl-L-ornithine | mitochondrion | - | ARG8 | -
L-erythro-4-hydroxyglutamate:2-oxoglutarate aminotransferase | 2-oxoglutarate + erythro-4-hydroxy-L-glutamic acid → L-glutamate + 4-hydroxy-2-oxoglutarate | mitochondrion | - | AAT1 | -
aspartate transaminase | L-glutamate + oxaloacetate → 2-oxoglutarate + L-aspartate | mitochondrion | - | AAT1 | -
leucine transaminase | 2-oxoglutarate + L-leucine → L-glutamate + 4-methyl-2-oxopentanoate | mitochondrion | - | BAT1 | -
glutamyl-tRNA synthetase | L-glutamate + ATP + tRNA(Glu) → AMP + diphosphate + Glu-tRNA(Glu) | mitochondrion | - | MSE1 | -
L-alanine transaminase | pyruvate + L-glutamate → 2-oxoglutarate + L-alanine | mitochondrion | - | ALT1 | -
oxoglutarate dehydrogenase (lipoamide) | H+ + 2-oxoglutarate + lipoamide → carbon dioxide + S(8)-succinyldihydrolipoamide | mitochondrion | - | KGD2 and LPD1 and KGD1 | -
oxoglutarate dehydrogenase (dihydrolipoamide S-succinyltransferase) | coenzyme A + S(8)-succinyldihydrolipoamide → succinyl-CoA + dihydrolipoamide | mitochondrion | - | KGD2 and LPD1 and KGD1 | -
glycine-cleavage complex (lipoamide) | NAD + dihydrolipoamide → H+ + NADH + lipoamide | mitochondrion | - | GCV3 and GCV1 and LPD1 and GCV2 | -
glycine-cleavage complex (lipoamide) | H+ + L-glycine + lipoamide → carbon dioxide + S(8)-aminomethyldihydrolipoamide | mitochondrion | - | GCV3 and GCV1 and LPD1 and GCV2 | -
glycine-cleavage system (lipoamide) | THF + S(8)-aminomethyldihydrolipoamide → 5,10-methylenetetrahydrofolate + ammonium + dihydrolipoamide | mitochondrion | - | GCV3 and GCV1 and LPD1 and GCV2 | -
3-methyl-2-oxobutanoate hydroxymethyltransferase | H2O + 3-methyl-2-oxobutanoate + 5,10-methylenetetrahydrofolate → 2-dehydropantoate + THF | mitochondrion | - | ECM31 | -
formate-tetrahydrofolate ligase | ATP + THF + formate → phosphate + ADP + 10-formyl-THF | mitochondrion | - | MIS1 | -
formate-tetrahydrofolate ligase | phosphate + ADP + 10-formyl-THF → ATP + THF + formate | mitochondrion | - | MIS1 | -
glycine cleavage system | NAD + THF + L-glycine → NADH + carbon dioxide + 5,10-methylenetetrahydrofolate + ammonium | mitochondrion | - | GCV3 and GCV1 and LPD1 and GCV2 | -
glycine hydroxymethyltransferase | H2O + 5,10-methylenetetrahydrofolate + L-glycine → THF + L-serine | mitochondrion | - | SHM1 | -
glycine hydroxymethyltransferase | THF + L-serine → H2O + 5,10-methylenetetrahydrofolate + L-glycine | mitochondrion | - | SHM1 | -
methylenetetrahydrofolate dehydrogenase (NADP) | 5,10-methylenetetrahydrofolate + NADP(+) → NADPH + 5,10-methenyl-THF | mitochondrion | - | MIS1 | -
methenyltetrahydrifikate cyclohydrolase | H2O + 5,10-methenyl-THF → H+ + 10-formyl-THF | mitochondrion | - | MIS1 | -
methenyltetrahydrifikate cyclohydrolase | H+ + 10-formyl-THF → H2O + 5,10-methenyl-THF | mitochondrion | - | MIS1 | -
methylenetetrahydrofolate dehydrogenase (NADP) | NADPH + 5,10-methenyl-THF → 5,10-methylenetetrahydrofolate + NADP(+) | mitochondrion | - | MIS1 | -
aldehyde dehydrogenase (acetylaldehyde, NADP) | H2O + NADP(+) + acetaldehyde → 2 H+ + NADPH + acetate | mitochondrion | - | ALD5 | -
acetyl-CoA synthetase | ATP + coenzyme A + acetate → AMP + acetyl-CoA + diphosphate | mitochondrion | - | ACS1 | -
2-isopropylmalate synthase | H2O + 3-methyl-2-oxobutanoate + acetyl-CoA → H+ + 2-isopropylmalate + coenzyme A | mitochondrion | - | LEU4 | -
acetyl-CoA ACP transacylase | acetyl-CoA + ACP1 → coenzyme A + acetyl-ACP | mitochondrion | - | ACP1 | -
acetyl-CoA ACP transacylase | coenzyme A + acetyl-ACP → acetyl-CoA + ACP1 | mitochondrion | - | ACP1 | -
acetyl-CoA C-acetyltransferase | 2 acetyl-CoA → coenzyme A + acetoacetyl-CoA | mitochondrion | - | ERG10 | -
acetyl-CoA C-acetyltransferase | coenzyme A + acetoacetyl-CoA → 2 acetyl-CoA | mitochondrion | - | ERG10 | -
acetyl-Coa carboxylase | ATP + acetyl-CoA + bicarbonate → H+ + phosphate + ADP + malonyl-CoA | mitochondrion | - | HFA1 | -
malonyl-CoA-ACP transacylase | ACP1 + malonyl-CoA → coenzyme A + carboxyacetyl-ACP | mitochondrion | - | ACP1 and MCT1 | -
malonyl-CoA-ACP transacylase | coenzyme A + carboxyacetyl-ACP → ACP1 + malonyl-CoA | mitochondrion | - | ACP1 and MCT1 | -
octanoyl-[acp]:protein N6-octanoyltransferase | ACP1 + Protein N6-(octanoyl)lysine → octanoyl-ACP + Apoprotein | mitochondrion | - | LIP2 | -
octanoyl-[acp]:protein N6-octanoyltransferase | octanoyl-ACP + Apoprotein → ACP1 + Protein N6-(octanoyl)lysine | mitochondrion | - | LIP2 | -
lipoyl-[acp]:protein N6-lipoyltransferase | ACP1 + Protein N6-(lipoyl)lysine → Apoprotein + Lipoyl-[acp] | mitochondrion | - | LIP2 | -
lipoyl-[acp]:protein N6-lipoyltransferase | Apoprotein + Lipoyl-[acp] → ACP1 + Protein N6-(lipoyl)lysine | mitochondrion | - | LIP2 | -
protein N6-(octanoyl)lysine:sulfur sulfurtransferase | 2 L-methionine + Protein N6-(lipoyl)lysine + 2 5'-Deoxyadenosine → 2 S-adenosyl-L-methionine + Protein N6-(octanoyl)lysine + 2 Sulfur donor | mitochondrion | - | LIP5 | -
2-hexaprenyl-6-methoxy-1,4-benzoquinone methyltransferase | 2-hexaprenyl-6-methoxy-1,4-benzoquinone + S-adenosyl-L-methionine → H+ + 2-hexaprenyl-6-methoxy-3-methyl-1,4-benzoquinone + S-adenosyl-L-homocysteine | mitochondrion | - | COQ4 and COQ8 and COQ6 and COQ9 and COQ5 and COQ3 and CAT5 | -
quinone oxidoreductase | H+ + NADH + 2-hexaprenyl-6-methoxy-3-methyl-1,4-benzoquinone + oxygen → H2O + NAD + 2-hexaprenyl-5-hydroxy-6-methoxy-3-methyl-1,4-benzoquinone | mitochondrion | - | COQ4 and COQ8 and COQ6 and COQ9 and COQ5 and COQ3 and CAT5 | -
hexaprenyldihydroxybenzoate methyltransferase | H+ + S-adenosyl-L-methionine + 2-hexaprenyl-5-hydroxy-6-methoxy-3-methyl-1,4-benzoquinone → S-adenosyl-L-homocysteine + ubiquinol-6 | mitochondrion | - | COQ4 and COQ8 and COQ6 and COQ9 and COQ5 and COQ3 and CAT5 | -
S-adenosyl-L-methionine:3-hexaprenyl-4,5-dihydroxylate O-methyltransferase | S-adenosyl-L-methionine + 3-hexaprenyl-4,5-dihydroxybenzoic acid → H+ + S-adenosyl-L-homocysteine + 3-hexaprenyl-4-hydroxy-5-methoxybenzoic acid | mitochondrion | - | COQ4 and COQ8 and COQ6 and COQ9 and COQ5 and COQ3 and CAT5 | -
3-hexaprenyl-4-hydroxy-5-methoxybenzoate decarboxylase | H+ + 3-hexaprenyl-4-hydroxy-5-methoxybenzoic acid → carbon dioxide + 2-hexaprenyl-6-methoxyphenol | mitochondrion | - | PAD1 and FDC1 | -
2-hexaprenyl-6-methoxyphenol monooxygenase | 2-hexaprenyl-6-methoxyphenol + oxygen → H2O + 2-hexaprenyl-6-methoxy-1,4-benzoquinone | mitochondrion | - | COQ4 and COQ8 and COQ6 and COQ9 and COQ5 and COQ3 and CAT5 | -
protein N6-(octanoyl)lysine:sulfur sulfurtransferase | 2 S-adenosyl-L-methionine + Protein N6-(octanoyl)lysine + 2 Sulfur donor → 2 L-methionine + Protein N6-(lipoyl)lysine + 2 5'-Deoxyadenosine | mitochondrion | - | LIP5 | -
methionyl-tRNA synthetase | ATP + L-methionine + tRNA(Met) → AMP + diphosphate + Met-tRNA(Met) | mitochondrion | - | MSM1 | -
methionyl-tRNA formyltransferase | 10-formyl-THF + Met-tRNA(Met) → H+ + THF + fMet-tRNA(fMet) | mitochondrion | - | FMT1 | -
glycine-cleavage complex (lipoylprotein) | THF + S(8)-aminomethyldihydrolipoylprotein → 5,10-methylenetetrahydrofolate + ammonium + dihydrolipoylprotein | mitochondrion | - | GCV3 and GCV1 and LPD1 and GCV2 | -
glycine-cleavage complex (lipoylprotein) | NAD + dihydrolipoylprotein → H+ + NADH + lipoylprotein | mitochondrion | - | GCV3 and GCV1 and LPD1 and GCV2 | -
glycine-cleavage complex (lipoylprotein) | H+ + L-glycine + lipoylprotein → carbon dioxide + S(8)-aminomethyldihydrolipoylprotein | mitochondrion | - | GCV3 and GCV1 and LPD1 and GCV2 | -
octanoyl-[acp]:sulfur sulfurtransferase | 2 L-methionine + Lipoyl-[acp] + 2 5'-Deoxyadenosine → 2 S-adenosyl-L-methionine + octanoyl-ACP + 2 Sulfur donor | mitochondrion | - | LIP5 | -
octanoyl-[acp]:sulfur sulfurtransferase | 2 S-adenosyl-L-methionine + octanoyl-ACP + 2 Sulfur donor → 2 L-methionine + Lipoyl-[acp] + 2 5'-Deoxyadenosine | mitochondrion | - | LIP5 | -
B-ketoacyl-ACP synthase (acetoacetyl-ACP) | H+ + acetyl-ACP + carboxyacetyl-ACP → carbon dioxide + ACP1 + acetoacetyl-ACP | mitochondrion | - | CEM1 and ACP1 | -
3-oxoacyl-ACP reductase (3-hydroxybutanoyl-ACP) | H+ + NADPH + acetoacetyl-ACP → NADP(+) + 3-hydroxybutanoyl-ACP | mitochondrion | - | OAR1 | -
aldehyde dehydrogenase (acetylaldehyde, NADP) | H2O + NADP(+) + acetaldehyde → 2 H+ + NADPH + acetate | mitochondrion | - | ALD4 | -
succinyl-CoA:acetate CoA transferase | succinyl-CoA + acetate → acetyl-CoA + succinate | mitochondrion | - | ACH1 | -
acetyl-CoA hydrolase | H2O + acetyl-CoA → H+ + coenzyme A + acetate | mitochondrion | - | ACH1 | -
O3-acetyl-L-serine:hydrogen-sulfide 2-amino-2-carboxyethyltransferase; O3-acetyl-L-serine acetate-lyase (adding hydrogen sulfide) | acetate + L-cysteine → O-acetyl-L-serine + hydrogen sulfide | mitochondrion | - | MCY1 | -
O3-acetyl-L-serine:hydrogen-sulfide 2-amino-2-carboxyethyltransferase; O3-acetyl-L-serine acetate-lyase (adding hydrogen sulfide) | O-acetyl-L-serine + hydrogen sulfide → acetate + L-cysteine | mitochondrion | - | MCY1 | -
L-cysteine:sulfur-acceptor sulfurtransferase | (sulfur carrier)-H + L-cysteine → L-alanine + (sulfur carrier)-SH | mitochondrion | - | NFS1 | -
L-cysteine:sulfur-acceptor sulfurtransferase | L-alanine + (sulfur carrier)-SH → (sulfur carrier)-H + L-cysteine | mitochondrion | - | NFS1 | -
citrate synthase | H2O + acetyl-CoA + oxaloacetate → H+ + coenzyme A + citrate | mitochondrion | - | CIT1 | -
citrate to cis-aconitate(3-) | citrate → H2O + cis-aconitate | mitochondrion | - | ACO1 | -
cis-aconitate(3-) to isocitrate | H2O + cis-aconitate → isocitrate | mitochondrion | - | ACO1 | -
cis-aconitate(3-) to isocitrate | isocitrate → H2O + cis-aconitate | mitochondrion | - | ACO1 | -
citrate to cis-aconitate(3-) | H2O + cis-aconitate → citrate | mitochondrion | - | ACO1 | -
citrate hydroxymutase | citrate → isocitrate | mitochondrion | - | ACO2 | - Closed in the default model.
isocitrate dehydrogenase (NAD+) | NAD + isocitrate → NADH + carbon dioxide + 2-oxoglutarate | mitochondrion | - | IDH1 and IDH2 | -
valine transaminase, mitochondiral | 2-oxoglutarate + L-valine → L-glutamate + 3-methyl-2-oxobutanoate | mitochondrion | - | BAT1 | -
valine transaminase, mitochondiral | L-glutamate + 3-methyl-2-oxobutanoate → 2-oxoglutarate + L-valine | mitochondrion | - | BAT1 | -
homocitrate synthase | H2O + acetyl-CoA + 2-oxoglutarate → H+ + coenzyme A + homocitrate | mitochondrion | - | LYS21 | -
2-methylcitrate dehydratase | homocitrate → H2O + but-1-ene-1,2,4-tricarboxylic acid | mitochondrion | - | LYS4 | -
2-methylcitrate dehydratase | H2O + but-1-ene-1,2,4-tricarboxylic acid → homocitrate | mitochondrion | - | LYS4 | -
homoacontinate hydratase | H2O + but-1-ene-1,2,4-tricarboxylic acid → homoisocitrate | mitochondrion | - | ACO2 | -
homoacontinate hydratase | homoisocitrate → H2O + but-1-ene-1,2,4-tricarboxylic acid | mitochondrion | - | ACO2 | -
homoacontinate hydratase | H2O + but-1-ene-1,2,4-tricarboxylic acid → homoisocitrate | mitochondrion | - | LYS4 | -
homoacontinate hydratase | homoisocitrate → H2O + but-1-ene-1,2,4-tricarboxylic acid | mitochondrion | - | LYS4 | -
homoisocitrate dehydrogenase | NAD + homoisocitrate → H+ + NADH + carbon dioxide + 2-oxoadipic acid | mitochondrion | - | LYS12 | -
homocitrate synthase | H2O + acetyl-CoA + 2-oxoglutarate → H+ + coenzyme A + homocitrate | mitochondrion | - | LYS20 | -
Deaminated glutathione amidase (dGSH amidase) (EC 3.5.1.-) (Nitrilase homolog 1) | 2-oxoglutarate + L-cysteinylglycine → H2O + N-(4-oxoglutarate)-L-cysteinylglycine | mitochondrion | - | NIT2 | -
Deaminated glutathione amidase (dGSH amidase) (EC 3.5.1.-) (Nitrilase homolog 1) | H2O + N-(4-oxoglutarate)-L-cysteinylglycine → 2-oxoglutarate + L-cysteinylglycine | mitochondrion | - | NIT2 | -
valyl-tRNA synthetase | ATP + L-valine + tRNA(Val) → AMP + diphosphate + Val-tRNA(Val) | mitochondrion | - | VAS1 | -
N-acteylglutamate synthase | L-glutamate + acetyl-CoA → H+ + coenzyme A + N-acetyl-L-glutamate | mitochondrion | - | ARG2 | -
acetylglutamate kinase | ATP + N-acetyl-L-glutamate → ADP + N-acetyl-L-gamma-glutamyl phosphate | mitochondrion | - | ARG56 | -
N-acetyl-g-glutamyl-phosphate reductase | H+ + NADPH + N-acetyl-L-gamma-glutamyl phosphate → phosphate + NADP(+) + 2-acetamido-5-oxopentanoate | mitochondrion | - | ARG56 | -
aldehyde dehydrogenase (indole-3-acetaldehyde, NADP) | H2O + NADP(+) + indol-3-ylacetaldehyde → 2 H+ + NADPH + indole-3-acetate | mitochondrion | - | ALD5 | -
aldehyde dehydrogenase (indole-3-acetaldehyde, NADP) | H2O + NADP(+) + indol-3-ylacetaldehyde → 2 H+ + NADPH + indole-3-acetate | mitochondrion | - | ALD4 | -
malic enzyme (NADP) | NADP(+) + (S)-malate → pyruvate + carbon dioxide + NADPH | mitochondrion | - | MAE1 | -
2-aceto-2-hydroxybutanoate synthase | pyruvate + H+ + 2-oxobutanoate → (S)-2-acetyl-2-hydroxybutanoate + carbon dioxide | mitochondrion | - | ILV6 and ILV2 | -
ketol-acid reductoisomerase (2-aceto-2-hydroxybutanoate) | H+ + (S)-2-acetyl-2-hydroxybutanoate + NADPH → NADP(+) + (2R,3R)-2,3-dihydroxy-3-methylpentanoate | mitochondrion | - | ILV5 | -
dihydroxy-acid dehydratase (2,3-dihydroxy-3-methylpentanoate) | (2R,3R)-2,3-dihydroxy-3-methylpentanoate → H2O + (S)-3-methyl-2-oxopentanoate | mitochondrion | - | ILV3 | -
isocitrate dehydrogenase | NADP(+) + isocitrate → carbon dioxide + NADPH + 2-oxoglutarate | mitochondrion | - | IDP1 | -
2-aceto-2-hydroxybutanoate synthase | pyruvate + H+ + 2-oxobutanoate → (S)-2-acetyl-2-hydroxybutanoate + carbon dioxide | mitochondrion | - | ILV2 | -
acetolactate synthase | 2 pyruvate + H+ → carbon dioxide + 2-acetyllactic acid | mitochondrion | - | ILV6 and ILV2 | -
acetohydroxy acid isomeroreductase | H+ + 2-acetyllactic acid + NADPH → (R)-2,3-dihydroxy-3-methylbutanoate + NADP(+) | mitochondrion | - | ILV5 | -
dihydroxy-acid dehydratase (2,3-dihydroxy-3-methylbutanoate) | (R)-2,3-dihydroxy-3-methylbutanoate → H2O + 3-methyl-2-oxobutanoate | mitochondrion | - | ILV3 | -
acetolactate synthase | 2 pyruvate + H+ → carbon dioxide + 2-acetyllactic acid | mitochondrion | - | ILV2 | -
pyruvate dehydrogenase | pyruvate + NAD + coenzyme A → NADH + carbon dioxide + acetyl-CoA | mitochondrion | - | PDB1 and PDA1 and LPD1 and PDX1 and LAT1 | -
citrate synthase | H2O + acetyl-CoA + oxaloacetate → H+ + coenzyme A + citrate | mitochondrion | - | CIT3 | -
hydroxymethylglutaryl CoA synthase | H2O + acetyl-CoA + acetoacetyl-CoA → H+ + coenzyme A + 3-hydroxy-3-methylglutaryl-CoA | mitochondrion | - | ERG13 | -
N-acteylglutamate synthase | L-glutamate + acetyl-CoA → H+ + coenzyme A + N-acetyl-L-glutamate | mitochondrion | - | ARG7 | -
N-acteylglutamate synthase | H+ + coenzyme A + N-acetyl-L-glutamate → L-glutamate + acetyl-CoA | mitochondrion | - | ARG2 | -
succinyl-CoA:acetate CoA transferase | acetyl-CoA + succinate → succinyl-CoA + acetate | mitochondrion | - | ACH1 | -
5-aminolevulinate synthase | H+ + L-glycine + succinyl-CoA → carbon dioxide + coenzyme A + 5-aminolevulinate | mitochondrion | - | HEM1 | -
succinate-CoA ligase (ADP-forming) | phosphate + succinyl-CoA + ADP → ATP + coenzyme A + succinate | mitochondrion | - | LSC2 and LSC1 | -
fumarate reductase | FAD + succinate → fumarate + FADH2 | mitochondrion | - | FRD1 | -
fumarase | H2O + fumarate → (S)-malate | mitochondrion | - | FUM1 | -
fumarase | (S)-malate → H2O + fumarate | mitochondrion | - | FUM1 | -
fumarate reductase | fumarate + FADH2 → FAD + succinate | mitochondrion | - | FRD1 | -
succinate dehydrogenase (ubiquinone-6) | ubiquinone-6 + succinate → ubiquinol-6 + fumarate | mitochondrion | - | SDH4 and SDH9 and SDH3 and SDH2 | -
succinate dehydrogenase (ubiquinone-6) | ubiquinol-6 + fumarate → ubiquinone-6 + succinate | mitochondrion | - | SDH4 and SDH9 and SDH3 and SDH2 | -
succinate dehydrogenase (ubiquinone-6) | ubiquinone-6 + succinate → ubiquinol-6 + fumarate | mitochondrion | - | SDH4 and SDH3 and SDH1 and SDH2 | -
succinate dehydrogenase (ubiquinone-6) | ubiquinol-6 + fumarate → ubiquinone-6 + succinate | mitochondrion | - | SDH4 and SDH3 and SDH1 and SDH2 | -
succinate dehydrogenase (ubiquinone-6) | ubiquinone-6 + succinate → ubiquinol-6 + fumarate | mitochondrion | - | SHH4 and SDH9 and SDH3 and SDH2 | -
succinate dehydrogenase (ubiquinone-6) | ubiquinol-6 + fumarate → ubiquinone-6 + succinate | mitochondrion | - | SHH4 and SDH9 and SDH3 and SDH2 | -
succinate:NAD+ oxidoreductase | NAD + succinate → H+ + NADH + fumarate | mitochondrion | - | OSM1 | -
succinate:NAD+ oxidoreductase | H+ + NADH + fumarate → NAD + succinate | mitochondrion | - | OSM1 | - Closed in the default model.
malate dehydrogenase | NAD + (S)-malate → H+ + NADH + oxaloacetate | mitochondrion | - | MDH1 | -
2-methylcitrate synthase | H2O + oxaloacetate + propionyl-CoA → H+ + coenzyme A + 2-methylcitrate | mitochondrion | - | CIT3 | -
aconitase | 2-methylcitrate → (2S,3R)-3-hydroxybutane-1,2,3-tricarboxylic acid | mitochondrion | - | PDH1 | -
aconitase | (2S,3R)-3-hydroxybutane-1,2,3-tricarboxylic acid → 2-methylcitrate | mitochondrion | - | PDH1 | -
methylisocitrate lyase | (2S,3R)-3-hydroxybutane-1,2,3-tricarboxylic acid → pyruvate + succinate | mitochondrion | - | ICL2 | -
malate dehydrogenase | H+ + NADH + oxaloacetate → NAD + (S)-malate | mitochondrion | - | MDH1 | -
malic enzyme (NAD) | NAD + (S)-malate → pyruvate + NADH + carbon dioxide | mitochondrion | - | MAE1 | -
ornithine transacetylase | L-glutamate + N(2)-acetyl-L-ornithine → N-acetyl-L-glutamate + ornithine | mitochondrion | - | ARG7 | -
N-acteylglutamate synthase | H+ + coenzyme A + N-acetyl-L-glutamate → L-glutamate + acetyl-CoA | mitochondrion | - | ARG7 | -
citrate hydroxymutase | isocitrate → citrate | mitochondrion | - | ACO2 | - Closed in the default model.
spontaneous cis-aconitate(3-) to trans-aconitate | cis-aconitate ⇌ trans-aconitate | mitochondrion | - | - | -
3-hydroxyacyl-thioester dehydratase (trans-but-2-enoyl-ACP) | 3-hydroxybutanoyl-ACP → H2O + trans-but-2-enoyl-ACP | mitochondrion | - | HTD2 | -
3-hydroxyacyl-thioester dehydratase (trans-but-2-enoyl-ACP) | H2O + trans-but-2-enoyl-ACP → 3-hydroxybutanoyl-ACP | mitochondrion | - | HTD2 | -
enoyl-ACP reductase (butanoyl-ACP) | H+ + NADPH + trans-but-2-enoyl-ACP → NADP(+) + butanoyl-ACP | mitochondrion | - | ETR1 | -
B-ketoacyl-ACP synthase (3-oxo-hexanoyl-ACP) | H+ + carboxyacetyl-ACP + butanoyl-ACP → carbon dioxide + ACP1 + 3-oxo-hexanoyl-ACP | mitochondrion | - | CEM1 and ACP1 | -
3-oxoacyl-ACP reductase (3-hydroxyhexanoyl-ACP) | H+ + NADPH + 3-oxo-hexanoyl-ACP → NADP(+) + 3-hydroxyhexanoyl-ACP | mitochondrion | - | OAR1 | -
3-hydroxyacyl-thioester dehydratase (trans-hex-2-enoyl-ACP) | 3-hydroxyhexanoyl-ACP → H2O + trans-hex-2-enoyl-ACP | mitochondrion | - | HTD2 | -
3-hydroxyacyl-thioester dehydratase (trans-hex-2-enoyl-ACP) | H2O + trans-hex-2-enoyl-ACP → 3-hydroxyhexanoyl-ACP | mitochondrion | - | HTD2 | -
enoyl-ACP reductase (hexanoyl-ACP) | H+ + NADPH + trans-hex-2-enoyl-ACP → NADP(+) + hexanoyl-ACP | mitochondrion | - | ETR1 | -
B-ketoacyl-ACP synthase (3-oxo-octanoyl-ACP) | H+ + carboxyacetyl-ACP + hexanoyl-ACP → carbon dioxide + ACP1 + 3-oxo-octanoyl-ACP | mitochondrion | - | CEM1 and ACP1 | -
3-oxoacyl-ACP reductase (3-hydroxyoctanoyl-ACP) | H+ + NADPH + 3-oxo-octanoyl-ACP → NADP(+) + 3-hydroxyoctanoyl-ACP | mitochondrion | - | OAR1 | -
3-hydroxyacyl-thioester dehydratase (trans-oct-2-enoyl-ACP) | 3-hydroxyoctanoyl-ACP → H2O + trans-oct-2-enoyl-ACP | mitochondrion | - | HTD2 | -
3-hydroxyacyl-thioester dehydratase (trans-oct-2-enoyl-ACP) | H2O + trans-oct-2-enoyl-ACP → 3-hydroxyoctanoyl-ACP | mitochondrion | - | HTD2 | -
enoyl-ACP reductase (octanoyl-ACP) | H+ + NADPH + trans-oct-2-enoyl-ACP → NADP(+) + octanoyl-ACP | mitochondrion | - | ETR1 | -
tetrahydrofolate aminomethyltransferase | H2O + 5,10-methenyl-THF → H+ + 5-formyltetrahydrofolic acid | mitochondrion | - | GCV3 and GCV1 and LPD1 and GCV2 | -
5-formethyltetrahydrofolate cyclo-ligase | ATP + 5-formyltetrahydrofolic acid → phosphate + ADP + 5,10-methenyl-THF | mitochondrion | - | FAU1 | -
glycine-cleavage complex (lipoamide) | NAD + dihydrolipoamide → H+ + NADH + lipoamide | mitochondrion | - | KGD2 and LPD1 and KGD1 | -
Aspartyl-tRNA synthetase | ATP + L-aspartate + tRNA(Asp) → AMP + diphosphate + Asp-tRNA(Asp) | mitochondrion | - | MSD1 | -
isoleucyl-tRNA synthetase | ATP + L-isoleucine + tRNA(Ile) → AMP + diphosphate + Ile-tRNA(Ile) | mitochondrion | - | ISM1 | -
leucyl-tRNA synthetase | ATP + L-leucine + tRNA(Leu) → AMP + diphosphate + Leu-tRNA(Leu) | mitochondrion | - | NAM2 | -
3',5'-cyclic-nucleotide phosphodiesterase | H2O + 3',5'-cyclic dAMP → H+ + dAMP | cytoplasm | - | PDE2 | -
3',5'-cyclic-nucleotide phosphodiesterase | H2O + 3',5'-cyclic IMP → H+ + IMP | cytoplasm | - | PDE2 | -
3',5'-cyclic-nucleotide phosphodiesterase | H2O + 3',5'-cyclic GMP → H+ + GMP | cytoplasm | - | PDE2 | -
3',5'-cyclic-nucleotide phosphodiesterase | H2O + 3',5'-cyclic CMP → H+ + CMP | cytoplasm | - | PDE2 | -
3-hexaprenyl-4,5-dihydroxybenzoate hydroxylase | 3-hexaprenyl-4-hydroxybenzoic acid + 0.5 oxygen → 3-hexaprenyl-4,5-dihydroxybenzoic acid | cytoplasm | - | YAH1 | -
3-hexaprenyl-4,5-dihydroxybenzoate hydroxylase | 3-hexaprenyl-4-hydroxybenzoic acid + 0.5 oxygen → 3-hexaprenyl-4,5-dihydroxybenzoic acid | cytoplasm | - | ARH1 | -
4-hydroxy-L-threonine synthase | H2O + 4-(phosphonooxy)-L-threonine → phosphate + 4-hydroxy-L-threonine | cytoplasm | - | THR4 | -
4-hydroxybenzoate formation | H2O + 4-hydroxybenzoyl-CoA → H+ + coenzyme A + 4-hydroxybenzoate | mitochondrion | - | - | -
hydroxybenzoate octaprenyltransferase | 4-hydroxybenzoate + hexaprenyl diphosphate → diphosphate + 3-hexaprenyl-4-hydroxybenzoic acid | mitochondrion | - | COQ2 | -
5'-nucleotidase (CMP) | H2O + CMP → phosphate + cytidine | cytoplasm | - | PHM8 | -
cytidine deaminase | H+ + H2O + cytidine → ammonium + uridine | cytoplasm | - | CDD1 | -
cytidine kinase (GTP) | cytidine + GTP → H+ + CMP + GDP | cytoplasm | - | URK1 | -
5'-nucleotidase (CMP) | H2O + CMP → phosphate + cytidine | cytoplasm | - | SDT1 | -
5-formethyltetrahydrofolate cyclo-ligase | ATP + 5-formyltetrahydrofolic acid → phosphate + ADP + 5,10-methenyl-THF | cytoplasm | - | FAU1 | -
acetyl-CoA synthetase nuclear | acetate + ATP + coenzyme A → acetyl-CoA + AMP + diphosphate | nucleus | - | ACS2 | -
homocitrate synthase | acetyl-CoA + 2-oxoglutarate + H2O → coenzyme A + H+ + homocitrate | nucleus | - | LYS21 | -